Organism: Escherichia coli (strain MS 21-1)
Category: Metabolite Pathway / Metabolic
Propagated by homology from SMP0001903

Summary
The pathway can start in various spots. First step in this case starts with NADH interacting with a menaquinone oxidoreductase resulting in the release of a NADH and a hydrogen Ion, at the same time in the inner membrane a menaquinone interacts with 2 electrons and 2 hydrogen ions thus releasing a menaquinol. This allows for 4 hydrogen ions to be transferred from the cytosol to the periplasmic space. The menaquinol then interacts with a trimethylamine N-oxide reductase resulting in the release of 2 hydrogen ion and 2 electrons. At the same time trimethylamine N-oxide and 3 hydrogen ions interact with the enzyme trimethylamine N-oxide reductase resulting in the release of a trimethylamine and a water molecule, this reaction happening in the periplasmic space. The second set of reactions starts with a hydrogen interacting with a menaquinone oxidoreductase resulting in the release of two electrons being released into the inner membrane which then react with with 2 hydrogen ion and a menaquinone to produce a menaquinol. This menaquinol then reacts with a trimethylamine N-oxide reductase following the same steps as mentioned before. The third set of reactions starts with with formate interacting with a formate dehydrogenase-O resulting in a release of carbon dioxide and a hydrogen ion, this releases 2 electrons that interact with a menaquinone and two hydrogen ions. This releases a menaquinol which then reacts with a trimethylamine N-oxide reductase following the same steps as mentioned before

References
PMID 7690854, PMID 9205837, PMID 9278503, PMID 8366049, PMID 8157582

Pathway: N-Oxide Electron Transfer (SMP0460763)